# Cardiolipin Biosynthesis CL(10:0/10:0/18:0/i-18:0) (SMP0175509, PW177201)

Organism: Homo sapiens
Category: Metabolic

## Summary
Cardiolipin (CL) is an important component of the inner mitochondrial membrane where it constitutes about 20% of the total lipid composition. It is essential for the optimal function of numerous enzymes that are involved in mitochondrial energy metabolism (Wikipedia). Cardiolipin biosynthesis occurs mainly in the mitochondria, but there also exists an alternative synthesis route for CDP-diacylglycerol that takes place in the endoplasmic reticulum. This second route may supplement this pathway. All membrane-localized enzymes are coloured dark green in the image. First, dihydroxyacetone phosphate (or glycerone phosphate) from glycolysis is used by the cytosolic enzyme glycerol-3-phosphate dehydrogenase [NAD(+)] to synthesize sn-glycerol 3-phosphate. Second, the mitochondrial outer membrane enzyme glycerol-3-phosphate acyltransferase esterifies an acyl-group to the sn-1 position of sn-glycerol 3-phosphate to form 1-acyl-sn-glycerol 3-phosphate (lysophosphatidic acid or LPA). Third, the enzyme 1-acyl-sn-glycerol-3-phosphate acyltransferase converts LPA into phosphatidic acid (PA or 1,2-diacyl-sn-glycerol 3-phosphate) by esterifying an acyl-group to the sn-2 position of the glycerol backbone. PA is then transferred to the inner mitochondrial membrane to continue cardiolipin synthesis. Fourth, magnesium-dependent phosphatidate cytidylyltransferase catalyzes the conversion of PA into CDP-diacylglycerol. Fifth, CDP-diacylglycerol--glycerol-3-phosphate 3-phosphatidyltransferase synthesizes phosphatidylglycerophosphate (PGP). Sixth, phosphatidylglycerophosphatase and protein-tyrosine phosphatase dephosphorylates PGP to form phosphatidylglycerol (PG). Last, cardiolipin synthase catalyzes the synthesis of cardiolipin by transferring a phosphatidyl group from a second CDP-diacylglycerol to PG. It requires a divalent metal cation cofactor.

## References
PMID 16678169, PMID 21173190, PMID 22409430, PMID 18238778, PMID 16460752, PMID 24549054, PMID 7772607, PMID 14702039, PMID 17974005